P1_H11 (Mvgnu/glyclact): Other Amino Acid Metabolism
Organism: an organism or community that the file does not name
3 reactions and 3 genes.
The model file names no subsystems; reactions are grouped by the subsystem or pathway that their identifiers have in BiGG, VMH, KEGG or MetaCyc, so a group may be only a fragment of its pathway.

1. 4 acetamidobutyrate deacetylase, EC 3.5.1.63
   4 Acetamidobutanoate + H2O -> 4-Aminobutanoate + Acetate  (cytosol)

2. Amidase, EC 3.5.1.4
   Acetamide + H2O -> Acetate + Ammonium  (cytosol)
   Genes: NHGGOKFI_02986

3. Choline dehydrogenase, EC 1.1.1.1
   Choline + NAD+ -> Betaine aldehyde + H+ + NADH  (cytosol)
   Genes: NHGGOKFI_01125 or NHGGOKFI_04600